Nitrogen metabolism in Escherichia coli p0305293 3
Subsystem of AGORA2 Escherichia coli p0305293 3, a genome-scale metabolic model of Escherichia coli p0305293 3, version 2.01. It holds 6 reactions and 3 genes.

1. carbamate hydro-lyase (CBMTHL), EC 4.2.1.104
   Cyanate + H2O → Carbamate  (cytosol)
   Genes: ECP03052933_RS03700
   MetaNetX MNXR17227

2. carbamate hydro-lyase (CBMTHL2), EC 4.2.1.104
   Carbamate + 2 H+ ⇌ CO2 + Ammonium  (cytosol)
   Genes: ECP03052933_RS03700
   MetaNetX MNXR81877

3. Cyanate C-N-lyase (CYNTCNL)
   Cyanate + H+ + Bicarbonate ⇌ Carbamate + CO2  (cytosol)
   Genes: ECP03052933_RS03700

4. nitric oxide dioxygenase (NODOx), EC 1.14.12.17
   NADH + 2 Nitric oxide + 2 O2 → H+ + NAD+ + 2 Nitrate  (cytosol)
   Genes: 1116091.3.3105_88.peg
   MetaNetX MNXR3849

5. nitric oxide dioxygenase (NODOy), EC 1.14.12.17
   NADPH + 2 Nitric oxide + 2 O2 → H+ + NADP+ + 2 Nitrate  (cytosol)
   Genes: 1116091.3.3105_88.peg
   MetaNetX MNXR3850

6. Ureidoglycolate hydrolase (UGLYCH), EC 3.5.3.19
   H2O + 2 H+ + (-)-Ureidoglycolate → CO2 + glyoxylate + 2 Ammonium  (cytosol)
   Genes: ECP03052933_RS04515
   MetaNetX MNXR84388